bin40.fa_assembly.RAST.mdl (vicru93/Community-scale-metabolic-modelling-in-AD): genome-scale metabolic model of an organism or community that the file does not name
File bin40.fa_assembly.RAST.mdl.xml in the GitHub repository vicru93/Community-scale-metabolic-modelling-in-AD.

The model has 779 reactions, 757 metabolites and 548 genes. Metabolites by compartment: cytosol 661, extracellular space 96.
The model file names no subsystems; reactions are grouped by the subsystem or pathway that their identifiers have in BiGG, VMH, KEGG or MetaCyc, so a group may be only a fragment of its pathway.

Subsystems (reactions, genes):
- Exchange and demand reactions: 98, 0
- Glycerophospholipid metabolism: 81, 16
- Reactions with no subsystem: 76, 199
- Transport: 55, 51
- Pyrimidine metabolism: 46, 37
- Purine metabolism: 37, 27
- Galactose metabolism: 20, 22
- Arginine and proline metabolism: 16, 12
- Transport, Inner Membrane: 16, 25
- Glycolysis / Gluconeogenesis: 15, 24
- Porphyrin and chlorophyll metabolism: 15, 0
- Glycine, serine and threonine metabolism: 12, 17
- Lipopolysaccharide biosynthesis: 12, 0
- Cysteine and methionine metabolism: 11, 11
- Terpenoid backbone biosynthesis: 11, 10
- Histidine metabolism: 11, 2
- Nicotinate and nicotinamide metabolism: 10, 12
- Alternate Carbon Metabolism: 9, 16
- Fatty acid biosynthesis: 9, 1
- Fatty acid elongation: 9, 1
- Alanine, aspartate and glutamate metabolism: 9, 10
- Inorganic Ion Transport and Metabolism: 8, 8
- Cofactor and Prosthetic Group Biosynthesis: 8, 2
- Ubiquinone and other terpenoid-quinone biosynthesis: 8, 0
- Starch and sucrose metabolism: 7, 12
- One carbon pool by folate: 7, 5
- Pantothenate and CoA biosynthesis: 7, 8
- Pentose phosphate pathway: 7, 12
- Amino sugar and nucleotide sugar metabolism: 7, 9
- Transport, extracellular: 7, 0
- Lysine biosynthesis: 6, 2
- Valine, leucine and isoleucine biosynthesis: 6, 0
- Phenylalanine, tyrosine and tryptophan biosynthesis: 5, 4
- Pyruvate metabolism: 5, 6
- Glycerolipid metabolism: 4, 10
- Fatty Acid Metabolism: 4, 0
- Pentose and glucuronate interconversions: 3, 8
- Methane metabolism: 3, 10
- Oxidative Phosphorylation: 3, 2
- Vitamin B6 metabolism: 3, 3
- Sulfur metabolism: 3, 3
- Folate biosynthesis: 3, 3
- Valine, leucine and isoleucine degradation: 3, 1
- Propanoate metabolism: 3, 6
- Nitrogen metabolism: 3, 0
- Transport, Outer Membrane Porin: 3, 0
- Peptidoglycan biosynthesis: 3, 0
- superpathway of chorismate metabolism: 3, 0
- D-Glutamine and D-glutamate metabolism: 3, 0
- Amino Acid Metabolism: 2, 2
- Glyoxylate and dicarboxylate metabolism: 2, 4
- Cysteine Metabolism: 2, 6
- Taurine and hypotaurine metabolism: 2, 2
- Phenylalanine metabolism: 2, 2
- Riboflavin metabolism: 2, 1
- Carbon fixation in photosynthetic organisms: 2, 8
- Fructose and mannose metabolism: 2, 8
- Transport, Nuclear: 2, 2
- Thiamine metabolism: 2, 2
- Citrate cycle (TCA cycle): 2, 0
- D-Alanine metabolism: 2, 0
- (aminomethyl)phosphonate degradation: 1, 2
- Tyrosine metabolism: 1, 2
- Fatty Acid Degradation: 1, 1
- Selenoamino acid metabolism: 1, 4
- superpathway of phospholipid biosynthesis I (bacteria): 1, 2
- Streptomycin biosynthesis: 1, 2
- Purine and Pyrimidine Biosynthesis: 1, 4
- rubber biosynthesis: 1, 2
- Butanoate metabolism: 1, 2
- Glutathione metabolism: 1, 2
- Phosphonate and phosphinate metabolism: 1, 2
- Nucleotide Metabolism: 1, 2
- Transport, periplasmatic: 1, 1
- beta-Alanine metabolism: 1, 2
- Aminobenzoate degradation: 1, 2
- sedoheptulose bisphosphate bypass: 1, 4
- biotin biosynthesis I: 1, 1
- S-methyl-5'-thioadenosine degradation III: 1, 1
- methylerythritol phosphate pathway I: 1, 2
- UDP-N-acetyl-beta-L-fucosamine biosynthesis: 1, 2
- Entner-Doudoroff pathway III (semi-phosphorylative): 1, 2
- thioredoxin pathway: 1, 4
- thiazole biosynthesis I (facultative anaerobic bacteria): 1, 2
- glycogen degradation I: 1, 2
- thiazole component of thiamine diphosphate biosynthesis I: 1, 3
- Lysine degradation: 1, 0
- Tryptophan metabolism: 1, 0
- Nucleotide Salvage Pathway: 1, 0
- Transport, Mitochondrial: 1, 0
- aminopropanol phosphate biosynthesis II: 1, 0
- Transport, Golgi Apparatus: 1, 0
- L-lysine degradation VII: 1, 0
- ATP biosynthesis: 1, 0
- Citric Acid Cycle: 1, 0
- superpathway of (Kdo)2-lipid A biosynthesis: 1, 0
- Threonine and Lysine Metabolism: 1, 0
- Valine, leucine, and isoleucine metabolism: 1, 0
- L-lysine biosynthesis I: 1, 0
- Teichoic acid biosynthesis: 1, 0
- Fatty acid oxidation: 1, 0
- Lipids: 1, 0
- Cell Envelope Biosynthesis: 1, 0

Biomass reaction GramNegativeBiomass: 0.0121667 DNA + 0.544167 Protein + 0.191167 mRNA + 0.00160004 CoA + 0.00160004 ACP + 0.00160004 NAD + 0.00160004 NADP + 0.00160004 K+ + 0.00160004 Mg + 0.00160004 fe3 + 0.00160004 Ca2+ + 0.00160004 Cl- + 0.00160004 Co2+ + 0.00160004 Cu2+ + 0.00160004 FAD + 0.00160004 Fe2+ + 0.00160004 Mn2+ + 0.00160004 Sulfate + 0.00160004 Zn2+ + 0.00160004 Pyridoxal phosphate + 0.00160004 Riboflavin + 0.00160004 S-Adenosyl-L-methionine + 0.00160004 10-Formyltetrahydrofolate + 0.00160004 Tetrahydrofolate + 0.00160004 5-Methyltetrahydrofolate + 0.00160004 GSH + 0.00160004 Heme + 0.00160004 Siroheme + 0.00160004 Spermidine + 0.00160004 Putrescine + 0.00160004 TPP + 0.00160004 Ubiquinone-8 + 0.00160004 2-Demethylmenaquinone 8 + 0.00160004 Menaquinone 8 + 0.00160004 Calomide + 0.0248035 Stearoylcardiolipin (B. subtilis) + 0.0248035 Phosphatidylglycerol dioctadecanoyl + 0.0248035 phosphatidylethanolamine dioctadecanoyl + 0.0320793 Lauroyl-KDO2-lipid IV(A) + 0.0320793 Bactoprenyl diphosphate + 0.0320793 Peptidoglycan polymer (n subunits) + 40 ATP + 40 H2O => 0.00160004 apo-ACP + 39.9984 Phosphate + 0.00160004 Dimethylbenzimidazole + 0.00160004 Cobinamide + 0.0320793 Peptidoglycan polymer (n-1 subunits) + 40 ADP + 40 H+ + Biomass